A KEGG organism pathway
Organism: Aneurinibacillus sp. Ricciae_BoGa-3 (Prokaryotes > Bacteria > Bacilli > Aneurinibacillus)
The steps and any description are KEGG's general ones. This genome's genes are matched to them by orthology.
Only part of this genome's gene assignments is listed here.

Reaction sequence 1 (genes listed for only part of it)
1. Acetyl-CoA => Pyruvate. 2 Reduced ferredoxin + Acetyl-CoA + CO2 + 2 H+ <=> 2 Oxidized ferredoxin + Pyruvate + CoA (R01196, EC 1.2.7.11). Catalysed by 2-oxoglutarate/2-oxoacid ferredoxin oxidoreductase subunit beta: PP175_09685.
2. Pyruvate => Phosphoenolpyruvate. ATP + Pyruvate + Orthophosphate <=> AMP + Phosphoenolpyruvate + Diphosphate (R00206, EC 2.7.9.1). Catalysed by pyruvate, orthophosphate dikinase: ppdK (PP175_09575).
3. Phosphoenolpyruvate => Oxaloacetate. Reaction R00345.
* Alternative to steps 2-3: Pyruvate => Oxaloacetate. ATP + Pyruvate + HCO3- <=> ADP + Orthophosphate + Oxaloacetate (R00344, EC 6.4.1.1). Catalysed by pyruvate carboxylase: pyc (PP175_07895).
4. Oxaloacetate => (S)-Malate. (S)-Malate + NAD+ <=> Oxaloacetate + NADH + H+ (R00342, EC 1.1.1.37). Catalysed by malate dehydrogenase: mdh (PP175_06095), mdh (PP175_14215).
5. (S)-Malate <=> Fumarate. (S)-Malate <=> Fumarate + H2O (R01082, EC 4.2.1.2). Catalysed by fumarate hydratase subunit alpha: PP175_10800.
6. Fumarate <=> Succinate. Quinone + Succinate <=> Hydroquinone + Fumarate (R02164, EC 1.3.5.1). Catalysed by succinate dehydrogenase flavoprotein subunit: sdhA (PP175_10790), sdhA (PP175_20595); succinate dehydrogenase iron-sulfur subunit: sdhB (PP175_10795), sdhB (PP175_20590).
7. Succinate => Succinyl-CoA. ATP + Succinate + CoA <=> ADP + Orthophosphate + Succinyl-CoA (R00405, EC 6.2.1.5). Catalysed by succinyl-CoA synthetase alpha subunit: sucD (PP175_15935); succinyl-CoA synthetase beta subunit: sucC (PP175_15940).
8. Succinyl-CoA => 2-Oxoglutarate. 2 Reduced ferredoxin + Succinyl-CoA + CO2 + 2 H+ <=> 2 Oxidized ferredoxin + 2-Oxoglutarate + CoA (R01197, EC 1.2.7.11, 1.2.7.3). Catalysed by 2-oxoglutarate/2-oxoacid ferredoxin oxidoreductase subunit beta: PP175_09685.
9. 2-Oxoglutarate => Isocitrate. Isocitrate + NADP+ <=> 2-Oxoglutarate + CO2 + NADPH + H+ (R00267, EC 1.1.1.42). Catalysed by isocitrate dehydrogenase: icd (PP175_06090).
10. Isocitrate => cis-Aconitate. Isocitrate <=> cis-Aconitate + H2O (R01900, EC 4.2.1.3). Catalysed by aconitate hydratase A / 2-methylisocitrate dehydratase: acnA (PP175_22230), acnA (PP175_22460).
11. cis-Aconitate => Citrate. Citrate <=> cis-Aconitate + H2O (R01325, EC 4.2.1.3). Catalysed by aconitate hydratase A / 2-methylisocitrate dehydratase: acnA.
12. Citrate => (3S)-Citryl-CoA. Reaction R01322.
13. (3S)-Citryl-CoA => Oxaloacetate + Acetyl-CoA. Reaction R00354.

Further reactions
* Acetyl-CoA => Malonyl-CoA. ATP + Acetyl-CoA + HCO3- <=> ADP + Orthophosphate + Malonyl-CoA (R00742, EC 6.4.1.2). Catalysed by acetyl-CoA carboxylase biotin carboxyl carrier protein: PP175_19020.
* Acetoacetyl-CoA => Acetyl-CoA. 2 Acetyl-CoA <=> CoA + Acetoacetyl-CoA (R00238, EC 2.3.1.9). Catalysed by acetyl-CoA C-acetyltransferase: PP175_13425, PP175_24215.
* 10-Formyltetrahydrofolate => 5,10-Methenyltetrahydrofolate. 5,10-Methenyltetrahydrofolate + H2O <=> 10-Formyltetrahydrofolate + H+ (R01655, EC 3.5.4.9). Catalysed by methylenetetrahydrofolate dehydrogenase (NADP+) / methenyltetrahydrofolate cyclohydrolase: folD (PP175_02225), folD (PP175_12320), folD (PP175_17240).
* 5,10-Methenyltetrahydrofolate => 5,10-Methylenetetrahydrofolate. 5,10-Methylenetetrahydrofolate + NADP+ <=> 5,10-Methenyltetrahydrofolate + NADPH (R01220, EC 1.5.1.5). Catalysed by methylenetetrahydrofolate dehydrogenase (NADP+) / methenyltetrahydrofolate cyclohydrolase: folD.

Name of this pathway: Carbon fixation pathways in prokaryotes - Aneurinibacillus sp. Ricciae_BoGa-3
KEGG pathway aneu00720
Class: Metabolism > Energy metabolism
